Pathway: Protein export - Bacillus sp. R45
KEGG pathway bacx03060
Organism: Bacillus sp. R45 (Prokaryotes > Bacteria > Bacilli > Bacillus)
Genes are placed on KEGG's reference pathway by orthology. The organism may not use every step.
Only part of this genome's gene assignments is listed here.
Class: Genetic Information Processing > Folding, sorting and degradation

Genes
ffs (L3V45_00130): signal recognition particle 4.5S RNA [K01983]
secE (L3V45_00650): preprotein translocase subunit SecE [K03073]
secG (L3V45_15980): preprotein translocase subunit SecG [K03075]
secY (L3V45_00830): preprotein translocase subunit SecY [K03076]
ftsY (L3V45_07880): fused signal recognition particle receptor [K03110]
yajC (L3V45_12975): preprotein translocase subunit YajC [K03210]
